Biosynthesis of amino acids - Pseudolactococcus carnosus
KEGG pathway lcar01230
Organism: Pseudolactococcus carnosus (Prokaryotes > Bacteria > Bacilli > Pseudolactococcus)
Genes are placed on KEGG's reference pathway by orthology. The organism may not use every step.
Class: Pathway map

## Valine/isoleucine biosynthesis, pyruvate => valine / 2-oxobutanoate => isoleucine (module M00019, complete in this genome)
(1) Pyruvate => (S)-2-Acetolactate. (S)-2-Acetolactate + CO2 <=> 2 Pyruvate (R00226, EC 2.2.1.6). Catalysed by acetolactate synthase I/II/III large subunit: BHS00_05375, BHS00_09265; acetolactate synthase I/III small subunit: BHS00_09260.
(2) (S)-2-Acetolactate <=> 3-Hydroxy-3-methyl-2-oxobutanoic acid (R05071, EC 1.1.1.86). Catalysed by ketol-acid reductoisomerase: BHS00_09255.
(3) 3-Hydroxy-3-methyl-2-oxobutanoic acid => (R)-2,3-Dihydroxy-3-methylbutanoate. (R)-2,3-Dihydroxy-3-methylbutanoate + NADP+ <=> 3-Hydroxy-3-methyl-2-oxobutanoic acid + NADPH + H+ (R04440, EC 1.1.1.86). Catalysed by ketol-acid reductoisomerase: BHS00_09255.
- Alternative to steps 2-3: (S)-2-Acetolactate => (R)-2,3-Dihydroxy-3-methylbutanoate. (R)-2,3-Dihydroxy-3-methylbutanoate + NADP+ <=> (S)-2-Acetolactate + NADPH + H+ (R04439, EC 1.1.1.86). Catalysed by ketol-acid reductoisomerase: BHS00_09255.
(4) (R)-2,3-Dihydroxy-3-methylbutanoate => 3-Methyl-2-oxobutanoic acid. (R)-2,3-Dihydroxy-3-methylbutanoate <=> 3-Methyl-2-oxobutanoic acid + H2O (R04441, EC 4.2.1.9). Catalysed by dihydroxy-acid dehydratase: BHS00_09275.
(5) 3-Methyl-2-oxobutanoic acid <=> L-Valine. L-Valine + 2-Oxoglutarate <=> 3-Methyl-2-oxobutanoic acid + L-Glutamate (R01214, EC 2.6.1.42). Catalysed by branched-chain amino acid aminotransferase: BHS00_05075.
(6) New starting compound: 2-Oxobutanoate => (S)-2-Aceto-2-hydroxybutanoate. Pyruvate + 2-Oxobutanoate <=> (S)-2-Aceto-2-hydroxybutanoate + CO2 (R08648, EC 2.2.1.6). Catalysed by acetolactate synthase I/II/III large subunit: BHS00_05375, BHS00_09265; acetolactate synthase I/III small subunit: BHS00_09260.
(7) (S)-2-Aceto-2-hydroxybutanoate <=> (R)-3-Hydroxy-3-methyl-2-oxopentanoate (R05069, EC 1.1.1.86). Catalysed by ketol-acid reductoisomerase: BHS00_09255.
(8) (R)-3-Hydroxy-3-methyl-2-oxopentanoate => (R)-2,3-Dihydroxy-3-methylpentanoate. (R)-2,3-Dihydroxy-3-methylpentanoate + NADP+ <=> (R)-3-Hydroxy-3-methyl-2-oxopentanoate + NADPH + H+ (R05068, EC 1.1.1.86). Catalysed by ketol-acid reductoisomerase: BHS00_09255.
(9) (R)-2,3-Dihydroxy-3-methylpentanoate => (S)-3-Methyl-2-oxopentanoic acid. (R)-2,3-Dihydroxy-3-methylpentanoate <=> (S)-3-Methyl-2-oxopentanoic acid + H2O (R05070, EC 4.2.1.9). Catalysed by dihydroxy-acid dehydratase: BHS00_09275.
(10) (S)-3-Methyl-2-oxopentanoic acid <=> L-Isoleucine. L-Isoleucine + 2-Oxoglutarate <=> (S)-3-Methyl-2-oxopentanoic acid + L-Glutamate (R02199, EC 2.6.1.42). Catalysed by branched-chain amino acid aminotransferase: BHS00_05075.

## Methionine biosynthesis, aspartate => homoserine => methionine (module M00017, complete in this genome)
(1) L-Aspartate => 4-Phospho-L-aspartate. ATP + L-Aspartate <=> ADP + 4-Phospho-L-aspartate (R00480, EC 2.7.2.4). Catalysed by aspartate kinase: BHS00_02885.
(2) 4-Phospho-L-aspartate => L-Aspartate 4-semialdehyde. L-Aspartate 4-semialdehyde + Orthophosphate + NADP+ <=> 4-Phospho-L-aspartate + NADPH + H+ (R02291, EC 1.2.1.11). Catalysed by aspartate-semialdehyde dehydrogenase: BHS00_06005.
(3) L-Aspartate 4-semialdehyde => L-Homoserine. L-Homoserine + NAD+ <=> L-Aspartate 4-semialdehyde + NADH + H+ (R01773, EC 1.1.1.3). Catalysed by homoserine dehydrogenase: BHS00_04815. Alternatively: L-Homoserine + NADP+ <=> L-Aspartate 4-semialdehyde + NADPH + H+ (R01775, EC 1.1.1.3). Catalysed by homoserine dehydrogenase: BHS00_04815.
(4) L-Homoserine => O-Succinyl-L-homoserine. Succinyl-CoA + L-Homoserine <=> CoA + O-Succinyl-L-homoserine (R01777, EC 2.3.1.46). Catalysed by homoserine O-succinyltransferase/O-acetyltransferase: BHS00_05835.
(5) O-Succinyl-L-homoserine => L-Cystathionine. O-Succinyl-L-homoserine + L-Cysteine <=> L-Cystathionine + Succinate (R03260, EC 2.5.1.48). Catalysed by cystathionine gamma-synthase: BHS00_07595.
(6) From the product of step 3: L-Homoserine => O-Phospho-L-homoserine. ATP + L-Homoserine <=> ADP + O-Phospho-L-homoserine (R01771, EC 2.7.1.39). Catalysed by homoserine kinase: BHS00_04820.
(7) O-Phospho-L-homoserine => L-Cystathionine. Reaction R13363. No gene is listed for this step.
(8) L-Cystathionine => L-Homocysteine. L-Cystathionine + H2O <=> L-Homocysteine + Ammonia + Pyruvate (R01286, EC 4.4.1.13). Catalysed by cysteine-S-conjugate beta-lyase: BHS00_07590.
(9) L-Homocysteine => L-Methionine. 5-Methyltetrahydropteroyltri-L-glutamate + L-Homocysteine <=> Tetrahydropteroyltri-L-glutamate + L-Methionine (R04405, EC 2.1.1.14). Catalysed by 5-methyltetrahydropteroyltriglutamate--homocysteine methyltransferase: BHS00_05610.

## Histidine biosynthesis, PRPP => histidine (module M00026, complete in this genome)
(1) 5-Phospho-alpha-D-ribose 1-diphosphate => 1-(5-Phospho-D-ribosyl)-ATP. 1-(5-Phospho-D-ribosyl)-ATP + Diphosphate <=> ATP + 5-Phospho-alpha-D-ribose 1-diphosphate (R01071, EC 2.4.2.17). Catalysed by ATP phosphoribosyltransferase: BHS00_00200; ATP phosphoribosyltransferase regulatory subunit: BHS00_00195.
(2) 1-(5-Phospho-D-ribosyl)-ATP => Phosphoribosyl-AMP. 1-(5-Phospho-D-ribosyl)-ATP + H2O <=> Phosphoribosyl-AMP + Diphosphate (R04035, EC 3.6.1.31). Catalysed by phosphoribosyl-ATP pyrophosphohydrolase: BHS00_00240.
(3) Phosphoribosyl-AMP => 5-(5-Phospho-D-ribosylaminoformimino)-1-(5-phosphoribosyl)-imidazole-4-carboxamide. Phosphoribosyl-AMP + H2O <=> 5-(5-Phospho-D-ribosylaminoformimino)-1-(5-phosphoribosyl)-imidazole-4-carboxamide (R04037, EC 3.5.4.19). Catalysed by phosphoribosyl-AMP cyclohydrolase: BHS00_00235.
(4) 5-(5-Phospho-D-ribosylaminoformimino)-1-(5-phosphoribosyl)-imidazole-4-carboxamide <=> N-(5'-Phospho-D-1'-ribulosylformimino)-5-amino-1-(5''-phospho-D-ribosyl)-4-imidazolecarboxamide (R04640, EC 5.3.1.16). Catalysed by phosphoribosylformimino-5-aminoimidazole carboxamide ribotide isomerase: BHS00_00225.
(5) N-(5'-Phospho-D-1'-ribulosylformimino)-5-amino-1-(5''-phospho-D-ribosyl)-4-imidazolecarboxamide => D-erythro-1-(Imidazol-4-yl)glycerol 3-phosphate. N-(5'-Phospho-D-1'-ribulosylformimino)-5-amino-1-(5''-phospho-D-ribosyl)-4-imidazolecarboxamide + L-Glutamine <=> D-erythro-1-(Imidazol-4-yl)glycerol 3-phosphate + 1-(5'-Phosphoribosyl)-5-amino-4-imidazolecarboxamide + L-Glutamate (R04558, EC 4.3.2.10). Catalysed by imidazole glycerol-phosphate synthase subunit HisF: BHS00_00230; imidazole glycerol-phosphate synthase subunit HisH: BHS00_00220.
(6) D-erythro-1-(Imidazol-4-yl)glycerol 3-phosphate => 3-(Imidazol-4-yl)-2-oxopropyl phosphate. D-erythro-1-(Imidazol-4-yl)glycerol 3-phosphate <=> 3-(Imidazol-4-yl)-2-oxopropyl phosphate + H2O (R03457, EC 4.2.1.19). Catalysed by imidazoleglycerol-phosphate dehydratase: hisB (BHS00_00215).
(7) 3-(Imidazol-4-yl)-2-oxopropyl phosphate => L-Histidinol phosphate. L-Histidinol phosphate + 2-Oxoglutarate <=> 3-(Imidazol-4-yl)-2-oxopropyl phosphate + L-Glutamate (R03243, EC 2.6.1.9). Catalysed by histidinol-phosphate aminotransferase: BHS00_00190.
(8) L-Histidinol phosphate => L-Histidinol. L-Histidinol phosphate + H2O <=> L-Histidinol + Orthophosphate (R03013, EC 3.1.3.15). Catalysed by histidinol-phosphatase (PHP family): BHS00_02790.
(9) L-Histidinol => L-Histidinal. L-Histidinol + NAD+ <=> L-Histidinal + NADH + H+ (R03012, EC 1.1.1.23). Catalysed by histidinol dehydrogenase: BHS00_00205.
(10) L-Histidinal => L-Histidine. L-Histidinal + H2O + NAD+ <=> L-Histidine + NADH + H+ (R01163, EC 1.1.1.23). Catalysed by histidinol dehydrogenase: BHS00_00205.

## Tryptophan biosynthesis, chorismate => tryptophan (module M00023, complete in this genome)
(1) Chorismate => Anthranilate. Chorismate + Ammonia <=> Anthranilate + Pyruvate + H2O (R00985, EC 4.1.3.27). Catalysed by anthranilate synthase component I: BHS00_06490; anthranilate synthase component II: BHS00_06485. Alternatively: Chorismate + L-Glutamine <=> Anthranilate + Pyruvate + L-Glutamate (R00986, EC 4.1.3.27). Catalysed by anthranilate synthase component I: BHS00_06490; anthranilate synthase component II: BHS00_06485.
(2) Anthranilate => N-(5-Phospho-D-ribosyl)anthranilate. N-(5-Phospho-D-ribosyl)anthranilate + Diphosphate <=> Anthranilate + 5-Phospho-alpha-D-ribose 1-diphosphate (R01073, EC 2.4.2.18). Catalysed by anthranilate phosphoribosyltransferase: BHS00_06480.
(3) N-(5-Phospho-D-ribosyl)anthranilate <=> 1-(2-Carboxyphenylamino)-1-deoxy-D-ribulose 5-phosphate (R03509, EC 5.3.1.24). Catalysed by phosphoribosylanthranilate isomerase: BHS00_06465.
(4) 1-(2-Carboxyphenylamino)-1-deoxy-D-ribulose 5-phosphate => Indoleglycerol phosphate. 1-(2-Carboxyphenylamino)-1-deoxy-D-ribulose 5-phosphate <=> Indoleglycerol phosphate + CO2 + H2O (R03508, EC 4.1.1.48). Catalysed by indole-3-glycerol phosphate synthase: BHS00_06470.
(5) Indoleglycerol phosphate => L-Tryptophan. L-Serine + Indoleglycerol phosphate <=> L-Tryptophan + D-Glyceraldehyde 3-phosphate + H2O (R02722, EC 4.2.1.20). Catalysed by tryptophan synthase alpha chain: BHS00_06455; tryptophan synthase beta chain: BHS00_06460.

## Glycolysis, core module involving three-carbon compounds (module M00002, complete in this genome)
(1) Glycerone phosphate <=> D-Glyceraldehyde 3-phosphate. D-Glyceraldehyde 3-phosphate <=> Glycerone phosphate (R01015, EC 5.3.1.1). Catalysed by triosephosphate isomerase (TIM): BHS00_01845.
(2) D-Glyceraldehyde 3-phosphate <=> 3-Phospho-D-glyceroyl phosphate. D-Glyceraldehyde 3-phosphate + Orthophosphate + NAD+ <=> 3-Phospho-D-glyceroyl phosphate + NADH + H+ (R01061, EC 1.2.1.12). Catalysed by glyceraldehyde 3-phosphate dehydrogenase (phosphorylating): BHS00_09190.
(3) 3-Phospho-D-glyceroyl phosphate <=> 3-Phospho-D-glycerate. ATP + 3-Phospho-D-glycerate <=> ADP + 3-Phospho-D-glyceroyl phosphate (R01512, EC 2.7.2.3). Catalysed by phosphoglycerate kinase: BHS00_09880.
(4) 3-Phospho-D-glycerate <=> 2-Phospho-D-glycerate. 2-Phospho-D-glycerate <=> 3-Phospho-D-glycerate (R01518, EC 5.4.2.11). Catalysed by 2,3-bisphosphoglycerate-dependent phosphoglycerate mutase: BHS00_01960.
(5) 2-Phospho-D-glycerate <=> Phosphoenolpyruvate. 2-Phospho-D-glycerate <=> Phosphoenolpyruvate + H2O (R00658, EC 4.2.1.11). Catalysed by enolase 1/2/3: BHS00_02430.
(6) Phosphoenolpyruvate => Pyruvate. ATP + Pyruvate <=> ADP + Phosphoenolpyruvate (R00200, EC 2.7.1.40). Catalysed by pyruvate kinase: BHS00_04785.

## Ornithine biosynthesis, glutamate => ornithine (module M00028, complete in this genome)
(1) L-Glutamate => N-Acetyl-L-glutamate. Acetyl-CoA + L-Glutamate <=> CoA + N-Acetyl-L-glutamate (R00259, EC 2.3.1.1). Catalysed by glutamate N-acetyltransferase / amino-acid N-acetyltransferase: BHS00_04315.
(2) N-Acetyl-L-glutamate => N-Acetyl-L-glutamate 5-phosphate. ATP + N-Acetyl-L-glutamate <=> ADP + N-Acetyl-L-glutamate 5-phosphate (R02649, EC 2.7.2.8). Catalysed by acetylglutamate kinase: BHS00_04325.
(3) N-Acetyl-L-glutamate 5-phosphate => N-Acetyl-L-glutamate 5-semialdehyde. N-Acetyl-L-glutamate 5-semialdehyde + Orthophosphate + NADP+ <=> N-Acetyl-L-glutamate 5-phosphate + NADPH + H+ (R03443, EC 1.2.1.38). Catalysed by N-acetyl-gamma-glutamyl-phosphate reductase: BHS00_04310.
(4) N-Acetyl-L-glutamate 5-semialdehyde => N-Acetylornithine. N-Acetylornithine + 2-Oxoglutarate <=> N-Acetyl-L-glutamate 5-semialdehyde + L-Glutamate (R02283, EC 2.6.1.11). Catalysed by acetylornithine/N-succinyldiaminopimelate aminotransferase: argD (BHS00_04320).
(5) N-Acetylornithine => L-Ornithine. N-Acetylornithine + L-Glutamate <=> L-Ornithine + N-Acetyl-L-glutamate (R02282, EC 2.3.1.35). Catalysed by glutamate N-acetyltransferase / amino-acid N-acetyltransferase: BHS00_04315.

## Serine biosynthesis, glycerate-3P => serine (module M00020, complete in this genome)
(1) 3-Phospho-D-glycerate <=> 3-Phosphonooxypyruvate. 3-Phospho-D-glycerate + NAD+ <=> 3-Phosphonooxypyruvate + NADH + H+ (R01513, EC 1.1.1.95). Catalysed by D-3-phosphoglycerate dehydrogenase / 2-oxoglutarate reductase: BHS00_03190.
(2) 3-Phosphonooxypyruvate <=> O-Phospho-L-serine. O-Phospho-L-serine + 2-Oxoglutarate <=> 3-Phosphonooxypyruvate + L-Glutamate (R04173, EC 2.6.1.52). Catalysed by phosphoserine aminotransferase: BHS00_03185.
(3) O-Phospho-L-serine => L-Serine. O-Phospho-L-serine + H2O <=> L-Serine + Orthophosphate (R00582, EC 3.1.3.3). Catalysed by phosphoserine phosphatase: BHS00_00210; phosphoserine phosphatase: BHS00_06295.

## Citrate cycle, first carbon oxidation, oxaloacetate => 2-oxoglutarate (module M00010, complete in this genome)
(1) Oxaloacetate + Acetyl-CoA => Citrate. Citrate + CoA <=> Acetyl-CoA + H2O + Oxaloacetate (R00351, EC 2.3.3.5). Catalysed by 2-methylcitrate synthase: BHS00_04425.
(2) Citrate => Isocitrate. Citrate <=> cis-Aconitate + H2O (R01325, EC 4.2.1.3). Catalysed by aconitate hydratase A / 2-methylisocitrate dehydratase: BHS00_04430. Then: Isocitrate <=> cis-Aconitate + H2O (R01900, EC 4.2.1.3). Catalysed by aconitate hydratase A / 2-methylisocitrate dehydratase: BHS00_04430. Alternatively: Citrate <=> Isocitrate (R01324, EC 4.2.1.3). Catalysed by aconitate hydratase A / 2-methylisocitrate dehydratase: BHS00_04430.
(3) Isocitrate => 2-Oxoglutarate. Isocitrate + NADP+ <=> Oxalosuccinate + NADPH + H+ (R01899, EC 1.1.1.42). Catalysed by isocitrate dehydrogenase: BHS00_04435. Then: Oxalosuccinate <=> 2-Oxoglutarate + CO2 (R00268, EC 1.1.1.42). Catalysed by isocitrate dehydrogenase: BHS00_04435. Alternatively: Isocitrate + NADP+ <=> 2-Oxoglutarate + CO2 + NADPH + H+ (R00267, EC 1.1.1.42). Catalysed by isocitrate dehydrogenase: BHS00_04435.

## Proline biosynthesis, glutamate => proline (module M00015, complete in this genome)
(1) L-Glutamate => L-Glutamyl 5-phosphate. ATP + L-Glutamate <=> ADP + L-Glutamyl 5-phosphate (R00239, EC 2.7.2.11). Catalysed by glutamate 5-kinase: BHS00_06335.
(2) L-Glutamyl 5-phosphate => L-Glutamate 5-semialdehyde. L-Glutamate 5-semialdehyde + Orthophosphate + NADP+ <=> L-Glutamyl 5-phosphate + NADPH + H+ (R03313, EC 1.2.1.41). Catalysed by glutamate-5-semialdehyde dehydrogenase: BHS00_06320.
(3) L-Glutamate 5-semialdehyde => (S)-1-Pyrroline-5-carboxylate. L-Glutamate 5-semialdehyde <=> (S)-1-Pyrroline-5-carboxylate + H2O (R03314). Non-enzymatic.
(4) (S)-1-Pyrroline-5-carboxylate => L-Proline. L-Proline + NADP+ <=> (S)-1-Pyrroline-5-carboxylate + NADPH + H+ (R01251, EC 1.5.1.2). Catalysed by pyrroline-5-carboxylate reductase: BHS00_01145.

## Arginine biosynthesis, ornithine => arginine (module M00844, complete in this genome)
(1) Carbamoyl phosphate + L-Ornithine => L-Citrulline. Carbamoyl phosphate + L-Ornithine <=> Orthophosphate + L-Citrulline (R01398, EC 2.1.3.3). Catalysed by ornithine carbamoyltransferase: BHS00_02870.
(2) L-Citrulline + L-Aspartate => N-(L-Arginino)succinate. ATP + L-Citrulline + L-Aspartate <=> AMP + Diphosphate + N-(L-Arginino)succinate (R01954, EC 6.3.4.5). Catalysed by argininosuccinate synthase: BHS00_09065.
(3) N-(L-Arginino)succinate => L-Arginine + Fumarate. N-(L-Arginino)succinate <=> Fumarate + L-Arginine (R01086, EC 4.3.2.1). Catalysed by argininosuccinate lyase: BHS00_09060.

## Cysteine biosynthesis, serine => cysteine (module M00021, complete in this genome)
(1) L-Serine => O-Acetyl-L-serine. L-Serine + Acetyl-CoA <=> O-Acetyl-L-serine + CoA (R00586, EC 2.3.1.30). Catalysed by serine O-acetyltransferase: BHS00_07510.
(2) O-Acetyl-L-serine + Hydrogen sulfide => L-Cysteine. O-Acetyl-L-serine + Hydrogen sulfide <=> L-Cysteine + Acetate (R00897, EC 2.5.1.47). Catalysed by cysteine synthase: BHS00_08015.

## Lysine biosynthesis, acetyl-DAP pathway, aspartate => lysine (module M00525, partly present)
(1) L-Aspartate => 4-Phospho-L-aspartate. Reaction R00480 (BHS00_02885), as in step 1 of module M00017.
(2) 4-Phospho-L-aspartate => L-Aspartate 4-semialdehyde. Reaction R02291 (BHS00_06005), as in step 2 of module M00017.
(3) L-Aspartate 4-semialdehyde => (2S,4S)-4-Hydroxy-2,3,4,5-tetrahydrodipicolinate. L-Aspartate 4-semialdehyde + Pyruvate <=> (2S,4S)-4-Hydroxy-2,3,4,5-tetrahydrodipicolinate + H2O (R10147, EC 4.3.3.7). Catalysed by 4-hydroxy-tetrahydrodipicolinate synthase: BHS00_05990.
(4) (2S,4S)-4-Hydroxy-2,3,4,5-tetrahydrodipicolinate => 2,3,4,5-Tetrahydrodipicolinate. 2,3,4,5-Tetrahydrodipicolinate + NAD+ + H2O <=> (2S,4S)-4-Hydroxy-2,3,4,5-tetrahydrodipicolinate + NADH + H+ (R04198, EC 1.17.1.8). Catalysed by 4-hydroxy-tetrahydrodipicolinate reductase: BHS00_05640. Alternatively: 2,3,4,5-Tetrahydrodipicolinate + NADP+ + H2O <=> (2S,4S)-4-Hydroxy-2,3,4,5-tetrahydrodipicolinate + NADPH + H+ (R04199, EC 1.17.1.8). Catalysed by 4-hydroxy-tetrahydrodipicolinate reductase: BHS00_05640.
(5) 2,3,4,5-Tetrahydrodipicolinate => N-Acetyl-L-2-amino-6-oxopimelate. Reaction R04364. No gene is listed for this step.
(6) N-Acetyl-L-2-amino-6-oxopimelate => N6-Acetyl-LL-2,6-diaminoheptanedioate. N6-Acetyl-LL-2,6-diaminoheptanedioate + 2-Oxoglutarate <=> N-Acetyl-L-2-amino-6-oxopimelate + L-Glutamate (R04467, EC 2.6.1.-). Catalysed by aminotransferase: BHS00_10205.
(7) N6-Acetyl-LL-2,6-diaminoheptanedioate => LL-2,6-Diaminoheptanedioate. N6-Acetyl-LL-2,6-diaminoheptanedioate + H2O <=> Acetate + LL-2,6-Diaminoheptanedioate (R02733, EC 3.5.1.47). Catalysed by N-acetyldiaminopimelate deacetylase: BHS00_09755.
(8) LL-2,6-Diaminoheptanedioate => meso-2,6-Diaminoheptanedioate. Reaction R02735. No gene is listed for this step.
(9) meso-2,6-Diaminoheptanedioate => L-Lysine. meso-2,6-Diaminoheptanedioate <=> L-Lysine + CO2 (R00451, EC 4.1.1.20). Catalysed by diaminopimelate decarboxylase: BHS00_05165.

## Lysine biosynthesis, succinyl-DAP pathway, aspartate => lysine (module M00016, partly present)
(1) L-Aspartate => 4-Phospho-L-aspartate. Reaction R00480 (BHS00_02885), as in step 1 of module M00017.
(2) 4-Phospho-L-aspartate => L-Aspartate 4-semialdehyde. Reaction R02291 (BHS00_06005), as in step 2 of module M00017.
(3) L-Aspartate 4-semialdehyde => (2S,4S)-4-Hydroxy-2,3,4,5-tetrahydrodipicolinate. Reaction R10147 (BHS00_05990), as in step 3 of module M00525.
(4) (2S,4S)-4-Hydroxy-2,3,4,5-tetrahydrodipicolinate => 2,3,4,5-Tetrahydrodipicolinate. Reaction R04198 (BHS00_05640), as in step 4 of module M00525. Alternatively: Reaction R04199 (BHS00_05640), as in step 4 of module M00525.
(5) 2,3,4,5-Tetrahydrodipicolinate => N-Succinyl-2-L-amino-6-oxoheptanedioate. Succinyl-CoA + 2,3,4,5-Tetrahydrodipicolinate + H2O <=> CoA + N-Succinyl-2-L-amino-6-oxoheptanedioate (R04365, EC 2.3.1.117). Catalysed by 2,3,4,5-tetrahydropyridine-2,6-dicarboxylate N-succinyltransferase: BHS00_09760.
(6) N-Succinyl-2-L-amino-6-oxoheptanedioate => N-Succinyl-LL-2,6-diaminoheptanedioate. N-Succinyl-LL-2,6-diaminoheptanedioate + 2-Oxoglutarate <=> N-Succinyl-2-L-amino-6-oxoheptanedioate + L-Glutamate (R04475, EC 2.6.1.17). Catalysed by acetylornithine/N-succinyldiaminopimelate aminotransferase: argD.
(7) N-Succinyl-LL-2,6-diaminoheptanedioate => LL-2,6-Diaminoheptanedioate. Reaction R02734. No gene is listed for this step.
(8) LL-2,6-Diaminoheptanedioate => meso-2,6-Diaminoheptanedioate. Reaction R02735. No gene is listed for this step.
(9) meso-2,6-Diaminoheptanedioate => L-Lysine. Reaction R00451 (BHS00_05165), as in step 9 of module M00525.

## Shikimate pathway, phosphoenolpyruvate + erythrose-4P => chorismate (module M00022, partly present)
(1) Phosphoenolpyruvate + D-Erythrose 4-phosphate => 2-Dehydro-3-deoxy-D-arabino-heptonate 7-phosphate. Phosphoenolpyruvate + D-Erythrose 4-phosphate + H2O <=> 2-Dehydro-3-deoxy-D-arabino-heptonate 7-phosphate + Orthophosphate (R01826, EC 2.5.1.54). Catalysed by 3-deoxy-7-phosphoheptulonate synthase: BHS00_01300, BHS00_01305.
(2) 2-Dehydro-3-deoxy-D-arabino-heptonate 7-phosphate => 3-Dehydroquinate. 2-Dehydro-3-deoxy-D-arabino-heptonate 7-phosphate <=> 3-Dehydroquinate + Orthophosphate (R03083, EC 4.2.3.4). Catalysed by 3-dehydroquinate synthase: BHS00_05475.
(3) 3-Dehydroquinate => 3-Dehydroshikimate. 3-Dehydroquinate <=> 3-Dehydroshikimate + H2O (R03084, EC 4.2.1.10). Catalysed by 3-dehydroquinate dehydratase I: BHS00_05590.
(4) 3-Dehydroshikimate => Shikimate. Reaction R02413. No gene is listed for this step.
(5) Shikimate => Shikimate 3-phosphate. ATP + Shikimate <=> ADP + Shikimate 3-phosphate (R02412, EC 2.7.1.71). Catalysed by shikimate kinase: BHS00_05210.
(6) Shikimate 3-phosphate => 5-O-(1-Carboxyvinyl)-3-phosphoshikimate. Phosphoenolpyruvate + Shikimate 3-phosphate <=> Orthophosphate + 5-O-(1-Carboxyvinyl)-3-phosphoshikimate (R03460, EC 2.5.1.19). Catalysed by 3-phosphoshikimate 1-carboxyvinyltransferase: BHS00_05460.
(7) 5-O-(1-Carboxyvinyl)-3-phosphoshikimate => Chorismate. 5-O-(1-Carboxyvinyl)-3-phosphoshikimate <=> Chorismate + Orthophosphate (R01714, EC 4.2.3.5). Catalysed by chorismate synthase: BHS00_05470.

## Pentose phosphate pathway, non-oxidative phase, fructose-6P => ribose-5P (module M00007, partly present)
(1) D-Fructose 6-phosphate + D-Glyceraldehyde 3-phosphate <=> D-Erythrose 4-phosphate + D-Xylulose 5-phosphate (R01067, EC 2.2.1.1). Catalysed by transketolase: BHS00_04700, BHS00_04705, BHS00_06035.
(2) D-Erythrose 4-phosphate + D-Fructose 6-phosphate <=> Sedoheptulose 7-phosphate + D-Glyceraldehyde 3-phosphate. Reaction R08575. No gene is listed for this step.
(3) Sedoheptulose 7-phosphate + D-Glyceraldehyde 3-phosphate <=> D-Ribose 5-phosphate + D-Xylulose 5-phosphate (R01641, EC 2.2.1.1). Catalysed by transketolase: BHS00_04700, BHS00_04705, BHS00_06035.
(4) D-Xylulose 5-phosphate <=> D-Ribulose 5-phosphate. D-Ribulose 5-phosphate <=> D-Xylulose 5-phosphate (R01529, EC 5.1.3.1). Catalysed by ribulose-phosphate 3-epimerase: BHS00_07625.
(5) D-Ribulose 5-phosphate <=> D-Ribose 5-phosphate. D-Ribose 5-phosphate <=> D-Ribulose 5-phosphate (R01056, EC 5.3.1.6). Catalysed by ribose 5-phosphate isomerase A: BHS00_01260; ribose 5-phosphate isomerase B: BHS00_01790.

## Phenylalanine biosynthesis, chorismate => phenylpyruvate => phenylalanine (module M00024, partly present)
(1) Chorismate <=> Prephenate (R01715, EC 5.4.99.5). Catalysed by chorismate mutase: BHS00_08620.
(2) Prephenate => Phenylpyruvate. Prephenate <=> Phenylpyruvate + H2O + CO2 (R01373, EC 4.2.1.51). Catalysed by prephenate dehydratase: BHS00_05205.
(3) Phenylpyruvate => L-Phenylalanine. L-Phenylalanine + 2-Oxoglutarate <=> Phenylpyruvate + L-Glutamate (R00694, EC 2.6.1.9). Catalysed by histidinol-phosphate aminotransferase: BHS00_00190.

## Tyrosine biosynthesis, chorismate => HPP => tyrosine (module M00025, partly present)
(1) Chorismate => Prephenate. Reaction R01715 (BHS00_08620), as in step 1 of module M00024.
(2) Prephenate => 3-(4-Hydroxyphenyl)pyruvate. Prephenate + NAD+ <=> 3-(4-Hydroxyphenyl)pyruvate + CO2 + NADH + H+ (R01728, EC 1.3.1.12). Catalysed by prephenate dehydrogenase: BHS00_05465.
(3) 3-(4-Hydroxyphenyl)pyruvate => L-Tyrosine. L-Tyrosine + 2-Oxoglutarate <=> 3-(4-Hydroxyphenyl)pyruvate + L-Glutamate (R00734, EC 2.6.1.9). Catalysed by histidinol-phosphate aminotransferase: BHS00_00190.

## Isoleucine biosynthesis, pyruvate => 2-oxobutanoate (module M00535, partly present)
(1) Pyruvate => (R)-2-Methylmalate. Reaction R07399. No gene is listed for this step.
(2) (R)-2-Methylmalate => 2-Methylmaleate. (R)-2-Methylmalate <=> 2-Methylmaleate + H2O (R03896, EC 4.2.1.35). Catalysed by 3-isopropylmalate/(R)-2-methylmalate dehydratase large subunit: BHS00_07880; 3-isopropylmalate/(R)-2-methylmalate dehydratase small subunit: BHS00_07875.
(3) 2-Methylmaleate => D-erythro-3-Methylmalate. 2-Methylmaleate + H2O <=> D-erythro-3-Methylmalate (R03898, EC 4.2.1.35). Catalysed by 3-isopropylmalate/(R)-2-methylmalate dehydratase large subunit: BHS00_07880; 3-isopropylmalate/(R)-2-methylmalate dehydratase small subunit: BHS00_07875.
(4) D-erythro-3-Methylmalate => 2-Oxobutanoate. 2-Oxobutanoate + CO2 + NADH + H+ <=> D-erythro-3-Methylmalate + NAD+ (R00994, EC 1.1.1.85). Catalysed by 3-isopropylmalate dehydrogenase: BHS00_07890.

## Cysteine biosynthesis, methionine => cysteine (module M00609, partly present)
(1) L-Methionine => S-Adenosyl-L-methionine. Orthophosphate + Diphosphate + S-Adenosyl-L-methionine <=> ATP + L-Methionine + H2O (R00177, EC 2.5.1.6). Catalysed by S-adenosylmethionine synthetase: BHS00_02240.
(2) S-Adenosyl-L-methionine => S-Adenosyl-L-homocysteine. Reaction R10404. No gene is listed for this step.
(3) S-Adenosyl-L-homocysteine => S-Ribosyl-L-homocysteine. S-Adenosyl-L-homocysteine + H2O <=> S-Ribosyl-L-homocysteine + Adenine (R00194, EC 3.2.2.9). Catalysed by adenosylhomocysteine nucleosidase: BHS00_01165.
(4) S-Ribosyl-L-homocysteine => L-Homocysteine. S-Ribosyl-L-homocysteine <=> (S)-4,5-Dihydroxypentane-2,3-dione + L-Homocysteine (R01291, EC 4.4.1.21). Catalysed by S-ribosylhomocysteine lyase: BHS00_09870.
(5) L-Homocysteine => L-Cystathionine. Reaction R10305. No gene is listed for this step.
(6) L-Cystathionine => L-Cysteine. Reaction R01001. No gene is listed for this step.

## Formaldehyde assimilation, ribulose monophosphate pathway (module M00345, partly present)
(1) D-Ribulose 5-phosphate + Formaldehyde <=> D-arabino-Hex-3-ulose 6-phosphate. Reaction R05338. No gene is listed for this step.
(2) D-arabino-Hex-3-ulose 6-phosphate <=> D-Fructose 6-phosphate. Reaction R05339. No gene is listed for this step.
(3) D-Fructose 6-phosphate <=> D-Fructose 1,6-bisphosphate. ATP + D-Fructose 6-phosphate <=> ADP + D-Fructose 1,6-bisphosphate (R00756, EC 2.7.1.11). Catalysed by 6-phosphofructokinase 1: BHS00_04780.
(4) D-Fructose 1,6-bisphosphate <=> D-Glyceraldehyde 3-phosphate. D-Fructose 1,6-bisphosphate <=> Glycerone phosphate + D-Glyceraldehyde 3-phosphate (R01068, EC 4.1.2.13). Catalysed by fructose-bisphosphate aldolase, class II: BHS00_02475, BHS00_06390.

## Further reactions
- L-Threonine => 2-Oxobutanoate. L-Threonine <=> 2-Oxobutanoate + Ammonia (R00996, EC 4.3.1.19). Catalysed by threonine dehydratase: BHS00_09250.
- O-Phospho-L-homoserine => L-Threonine. O-Phospho-L-homoserine + H2O <=> L-Threonine + Orthophosphate (R01466, EC 4.2.3.1). Catalysed by threonine synthase: BHS00_09435.
- L-Arogenate => L-Phenylalanine. L-Arogenate <=> L-Phenylalanine + H2O + CO2 (R00691, EC 4.2.1.51). Catalysed by prephenate dehydratase: BHS00_05205.
- D-Ribose 5-phosphate => 5-Phospho-alpha-D-ribose 1-diphosphate. ATP + D-Ribose 5-phosphate <=> AMP + 5-Phospho-alpha-D-ribose 1-diphosphate (R01049, EC 2.7.6.1). Catalysed by ribose-phosphate pyrophosphokinase: BHS00_03255, BHS00_07525.
- Pyruvate => Oxaloacetate. ATP + Pyruvate + HCO3- <=> ADP + Orthophosphate + Oxaloacetate (R00344, EC 6.4.1.1). Catalysed by pyruvate carboxylase: BHS00_02470.
- 3-Methyl-2-oxobutanoic acid => alpha-Isopropylmalate. alpha-Isopropylmalate + CoA <=> Acetyl-CoA + 3-Methyl-2-oxobutanoic acid + H2O (R01213, EC 2.3.3.13). Catalysed by 2-isopropylmalate synthase: BHS00_07895.
- alpha-Isopropylmalate => (2R,3S)-3-Isopropylmalate. (2R,3S)-3-Isopropylmalate <=> alpha-Isopropylmalate (R10170, EC 4.2.1.33). Catalysed by 3-isopropylmalate/(R)-2-methylmalate dehydratase large subunit: BHS00_07880; 3-isopropylmalate/(R)-2-methylmalate dehydratase small subunit: BHS00_07875.
- (2R,3S)-3-Isopropylmalate => 4-Methyl-2-oxopentanoate. (2R,3S)-3-Isopropylmalate + NAD+ <=> 4-Methyl-2-oxopentanoate + CO2 + NADH + H+ (R10052, EC 1.1.1.85). Catalysed by 3-isopropylmalate dehydrogenase: BHS00_07890.
- L-Glutamate => L-Glutamine. ATP + L-Glutamate + Ammonia <=> ADP + Orthophosphate + L-Glutamine (R00253, EC 6.3.1.2). Catalysed by glutamine synthetase: BHS00_08630, BHS00_08635.
- L-Glutamine => L-Glutamate. 2 L-Glutamate + NADP+ <=> L-Glutamine + 2-Oxoglutarate + NADPH + H+ (R00114, EC 1.4.1.13). Catalysed by glutamate synthase (NADPH) large chain: BHS00_03275; glutamate synthase (NADPH) small chain: BHS00_03280.
- Glycine <=> L-Serine. 5,10-Methylenetetrahydrofolate + Glycine + H2O <=> Tetrahydrofolate + L-Serine (R00945, EC 2.1.2.1). Catalysed by glycine hydroxymethyltransferase: glyA (BHS00_07160).
- L-Serine => Pyruvate. L-Serine <=> Pyruvate + Ammonia (R00220, EC 4.3.1.17, 4.3.1.19). Catalysed by L-serine dehydratase: BHS00_06630; threonine dehydratase: BHS00_09250.
- 2-Oxoglutarate <=> L-Glutamate. L-Alanine + 2-Oxoglutarate <=> Pyruvate + L-Glutamate (R00258, EC 2.6.1.2). Catalysed by alanine-synthesizing transaminase: BHS00_08855.
- (S)-1-Pyrroline-5-carboxylate => L-Proline. L-Proline + NAD+ <=> (S)-1-Pyrroline-5-carboxylate + NADH + H+ (R01248, EC 1.5.1.2). Catalysed by pyrroline-5-carboxylate reductase: BHS00_01145.
- O-Phospho-L-serine => L-Cysteine. O-Phospho-L-serine + Hydrogen sulfide <=> L-Cysteine + Orthophosphate (R07274, EC 2.5.1.47). Catalysed by cysteine synthase: BHS00_08015.
- L-Histidinol => L-Histidine. L-Histidinol + 2 NAD+ + H2O <=> L-Histidine + 2 NADH + 2 H+ (R01158, EC 1.1.1.23). Catalysed by histidinol dehydrogenase: BHS00_00205.
- L-Leucine <=> 4-Methyl-2-oxopentanoate. L-Leucine + 2-Oxoglutarate <=> 4-Methyl-2-oxopentanoate + L-Glutamate (R01090, EC 2.6.1.42). Catalysed by branched-chain amino acid aminotransferase: BHS00_05075.

## Modules complete in this genome
- Valine/isoleucine biosynthesis, pyruvate => valine / 2-oxobutanoate => isoleucine (M00019)
- Serine biosynthesis, glycerate-3P => serine (M00020)
- Cysteine biosynthesis, serine => cysteine (M00021)
- Tryptophan biosynthesis, chorismate => tryptophan (M00023)
- Histidine biosynthesis, PRPP => histidine (M00026)
- Ornithine biosynthesis, glutamate => ornithine (M00028)
- Citrate cycle, first carbon oxidation, oxaloacetate => 2-oxoglutarate (M00010)
- Glycolysis, core module involving three-carbon compounds (M00002)
- PRPP biosynthesis, ribose-5P => PRPP (M00005)
- Proline biosynthesis, glutamate => proline (M00015)
- Methionine biosynthesis, aspartate => homoserine => methionine (M00017)
- Threonine biosynthesis, aspartate => homoserine => threonine (M00018)
- Isoleucine biosynthesis, threonine => 2-oxobutanoate => isoleucine (M00570)
- Leucine biosynthesis, 2-oxoisovalerate => 2-oxoisocaproate (M00432)
- Arginine biosynthesis, ornithine => arginine (M00844)
